BiGGr 562_13783: Membrane Lipid Metabolism
Organism: Escherichia coli (genome 562.13783)
43 reactions and 16 genes.
The model file names no subsystems; reactions are grouped by the subsystem or pathway that their identifiers have in BiGG, VMH, KEGG or MetaCyc, so a group may be only a fragment of its pathway.

1. Acyl-CoA dehydrogenase (octadecanoyl-CoA)
   FAD + stearoyl-CoA(4-) <=> FADH2(2-) + trans-2-octadecenoyl-CoA(4-)  (cytosol)
   Genes: JHIPOGAN_00570

2. Acyl-CoA dehydrogenase (hexadecanoyl-CoA)
   FAD + palmitoyl-CoA(4-) <=> FADH2(2-) + (E)-hexadec-2-enoyl-CoA(4-)  (cytosol)
   Genes: JHIPOGAN_00570

3. Acyl-CoA dehydrogenase (dodecanoyl-CoA)
   FAD + lauroyl-CoA(4-) <=> trans-dodec-2-enoyl-CoA(4-) + FADH2(2-)  (cytosol)
   Genes: JHIPOGAN_00570

4. 3-hydroxyacyl-CoA dehydratase (3-hydroxydodecanoyl-CoA), EC 4.2.1.17, 4.2.1.74
   (S)-3-hydroxylauroyl-CoA(4-) <=> trans-dodec-2-enoyl-CoA(4-) + H2O  (cytosol)
   Genes: JHIPOGAN_04502 or JHIPOGAN_01456

5. Acyl-CoA dehydrogenase (octanoyl-CoA)
   FAD + octanoyl-CoA(4-) <=> FADH2(2-) + trans-oct-2-enoyl-CoA(4-)  (cytosol)
   Genes: JHIPOGAN_00570

6. Acyl-CoA dehydrogenase (hexanoyl-CoA)
   FAD + hexanoyl-CoA(4-) <=> FADH2(2-) + trans-hex-2-enoyl-CoA(4-)  (cytosol)
   Genes: JHIPOGAN_00570

7. Acyl-CoA dehydrogenase (decanoyl-CoA)
   FAD + decanoyl-CoA(4-) <=> trans-dec-2-enoyl-CoA(4-) + FADH2(2-)  (cytosol)
   Genes: JHIPOGAN_00570

8. 3-hydroxyacyl-CoA dehydratase (3-hydroxydecanoyl-CoA), EC 4.2.1.17, 4.2.1.74
   (S)-3-hydroxydecanoyl-CoA(4-) <=> trans-dec-2-enoyl-CoA(4-) + H2O  (cytosol)
   Genes: JHIPOGAN_04502 or JHIPOGAN_01456

9. Acyl-CoA dehydrogenase (tetradecanoyl-CoA)
   FAD + myristoyl-CoA(4-) <=> FADH2(2-) + trans-tetradec-2-enoyl-CoA(4-)  (cytosol)
   Genes: JHIPOGAN_00570

10. Acyl-CoA dehydrogenase (butanoyl-CoA)
   crotonoyl-CoA(4-) + FADH2(2-) => FAD + butyryl-CoA(4-)  (cytosol)
   Genes: JHIPOGAN_03679

11. acetyl-CoA C-acyltransferase (butanoyl-CoA) (r), EC 2.3.1.16, 2.3.1.9
   acetyl-CoA(4-) + butyryl-CoA(4-) <=> 3-oxohexanoyl-CoA(4-) + coenzyme A(4-)  (cytosol)
   Genes: JHIPOGAN_04503 or JHIPOGAN_01457

12. 3-hydroxyacyl-CoA dehydrogenase (3-oxohexanoyl-CoA), EC 1.1.1.211, 1.1.1.35
   3-oxohexanoyl-CoA(4-) + hydron + NADH(2-) <=> (S)-3-hydroxyhexanoyl-CoA(4-) + NAD(1-)  (cytosol)
   Genes: JHIPOGAN_01456 or JHIPOGAN_04502

13. 3-hydroxyacyl-CoA dehydratase (3-hydroxyhexanoyl-CoA), EC 4.2.1.17, 4.2.1.74
   (S)-3-hydroxyhexanoyl-CoA(4-) <=> H2O + trans-hex-2-enoyl-CoA(4-)  (cytosol)
   Genes: JHIPOGAN_04502 or JHIPOGAN_01456

14. 3-hydroxyacyl-CoA dehydrogenase (3-oxotetradecanoyl-CoA), EC 1.1.1.211, 1.1.1.35
   3-oxotetradecanoyl-CoA(4-) + hydron + NADH(2-) <=> (S)-3-hydroxytetradecanoyl-CoA(4-) + NAD(1-)  (cytosol)
   Genes: JHIPOGAN_01456 or JHIPOGAN_04502

15. 3-hydroxyacyl-CoA dehydratase (3-hydroxytetradecanoyl-CoA), EC 4.2.1.17, 4.2.1.74
   (S)-3-hydroxytetradecanoyl-CoA(4-) <=> H2O + trans-tetradec-2-enoyl-CoA(4-)  (cytosol)
   Genes: JHIPOGAN_04502 or JHIPOGAN_01456

16. 3-cis-2-trans-enoyl-CoA isomerase, EC 5.3.3.8
   (9Z)-myristoleoyl-CoA(4-) <=> trans-tetradec-2-enoyl-CoA(4-)  (cytosol)
   Genes: JHIPOGAN_01456

17. 3-hydroxyacyl-CoA dehydrogenase (3-oxodecanoyl-CoA), EC 1.1.1.211, 1.1.1.35
   3-oxodecanoyl-CoA(4-) + hydron + NADH(2-) <=> (S)-3-hydroxydecanoyl-CoA(4-) + NAD(1-)  (cytosol)
   Genes: JHIPOGAN_01456 or JHIPOGAN_04502

18. 3-hydroxyacyl-CoA dehydrogenase (3-oxododecanoyl-CoA), EC 1.1.1.211, 1.1.1.35
   3-oxolauroyl-CoA(4-) + hydron + NADH(2-) <=> (S)-3-hydroxylauroyl-CoA(4-) + NAD(1-)  (cytosol)
   Genes: JHIPOGAN_01456 or JHIPOGAN_04502

19. 3-hydroxyacyl-CoA dehydrogenase (3-oxohexadecanoyl-CoA), EC 1.1.1.211, 1.1.1.35
   3-oxopalmitoyl-CoA(4-) + hydron + NADH(2-) <=> (S)-3-hydroxypalmitoyl-CoA(4-) + NAD(1-)  (cytosol)
   Genes: JHIPOGAN_04502 or JHIPOGAN_01456

20. 3-hydroxyacyl-CoA dehydratase (3-hydroxyhexadecanoyl-CoA), EC 4.2.1.17, 4.2.1.74
   (S)-3-hydroxypalmitoyl-CoA(4-) <=> H2O + (E)-hexadec-2-enoyl-CoA(4-)  (cytosol)
   Genes: JHIPOGAN_04502 or JHIPOGAN_01456

21. 3-cis-2-trans-enoyl-CoA isomerase, EC 5.3.3.8
   palmitoleoyl-CoA(4-) <=> (E)-hexadec-2-enoyl-CoA(4-)  (cytosol)
   Genes: JHIPOGAN_01456

22. 3-hydroxyacyl-CoA dehydrogenase (acetoacetyl-CoA), EC 1.1.1.35
   acetoacetyl-CoA(4-) + hydron + NADH(2-) <=> (S)-3-hydroxybutanoyl-CoA(4-) + NAD(1-)  (cytosol)
   Genes: JHIPOGAN_01456 or JHIPOGAN_04502

23. 3-hydroxyacyl-CoA dehydratase (3-hydroxybutanoyl-CoA), EC 4.2.1.150, 4.2.1.17, 4.2.1.55
   (S)-3-hydroxybutanoyl-CoA(4-) <=> crotonoyl-CoA(4-) + H2O  (cytosol)
   Genes: JHIPOGAN_04502 or JHIPOGAN_01456

24. 3-hydroxyacyl-CoA dehydrogenase (3-oxooctanoyl-CoA), EC 1.1.1.211, 1.1.1.35
   3-oxooctanoyl-CoA(4-) + hydron + NADH(2-) <=> (S)-3-hydroxyoctanoyl-CoA(4-) + NAD(1-)  (cytosol)
   Genes: JHIPOGAN_01456 or JHIPOGAN_04502

25. 3-hydroxyacyl-CoA dehydratase (3-hydroxyoctanoyl-CoA), EC 4.2.1.17, 4.2.1.74
   (S)-3-hydroxyoctanoyl-CoA(4-) <=> H2O + trans-oct-2-enoyl-CoA(4-)  (cytosol)
   Genes: JHIPOGAN_04502 or JHIPOGAN_01456

26. 3-hydroxyacyl-CoA dehydrogenase (3-oxooctadecanoyl-CoA), peroxisomal, EC 1.1.1.35
   3-oxooctadecanoyl-CoA(4-) + hydron + NADH(2-) <=> (3S)-3-hydroxyoctadecanoyl-CoA(4-) + NAD(1-)  (cytosol)
   Genes: JHIPOGAN_01456 or JHIPOGAN_04502

27. 3-hydroxyacyl-CoA dehydratase (3-hydroxyoctadecanoyl-CoA), EC 4.2.1.134, 4.2.1.17
   (3S)-3-hydroxyoctadecanoyl-CoA(4-) <=> H2O + trans-2-octadecenoyl-CoA(4-)  (cytosol)
   Genes: JHIPOGAN_04502 or JHIPOGAN_01456

28. 3-cis-2-trans-enoyl-CoA isomerase, EC 5.3.3.8
   oleoyl-CoA(4-) <=> trans-2-octadecenoyl-CoA(4-)  (cytosol)
   Genes: JHIPOGAN_01456

29. Malonyl-CoA-ACP transacylase
   Acyl carrier protein + malonyl-CoA(5-) <=> Malonyl-[acyl-carrier protein] + coenzyme A(4-)  (cytosol)
   Genes: JHIPOGAN_02908 and JHIPOGAN_02906

30. Beta-ketoacyl-ACP synthase
   Acetyl-ACP + Malonyl-[acyl-carrier protein] + hydron => Acyl carrier protein + Acetoacetyl-ACP + CO2  (cytosol)
   Genes: JHIPOGAN_04484 or JHIPOGAN_02909

31. Acetyl-CoA ACP transacylase
   Acyl carrier protein + acetyl-CoA(4-) <=> Acetyl-ACP + coenzyme A(4-)  (cytosol)
   Genes: JHIPOGAN_02908 and JHIPOGAN_02905

32. acetyl-CoA C-acyltransferase (tetradecanoyl-CoA) (r)
   acetyl-CoA(4-) + myristoyl-CoA(4-) <=> 3-oxopalmitoyl-CoA(4-) + coenzyme A(4-)  (cytosol)
   Genes: JHIPOGAN_04503 or JHIPOGAN_01457

33. acetyl-CoA C-acyltransferase (hexanoyl-CoA) (r), EC 2.3.1.9
   acetyl-CoA(4-) + hexanoyl-CoA(4-) <=> 3-oxooctanoyl-CoA(4-) + coenzyme A(4-)  (cytosol)
   Genes: JHIPOGAN_04503 or JHIPOGAN_01457

34. acetyl-CoA C-acyltransferase (octanoyl-CoA) (r), EC 2.3.1.16, 2.3.1.9
   acetyl-CoA(4-) + octanoyl-CoA(4-) <=> 3-oxodecanoyl-CoA(4-) + coenzyme A(4-)  (cytosol)
   Genes: JHIPOGAN_04503 or JHIPOGAN_01457

35. acetyl-CoA C-acyltransferase (decanoyl-CoA) (r), EC 2.3.1.9
   acetyl-CoA(4-) + decanoyl-CoA(4-) <=> 3-oxolauroyl-CoA(4-) + coenzyme A(4-)  (cytosol)
   Genes: JHIPOGAN_01457 or JHIPOGAN_04503

36. acetyl-CoA C-acyltransferase (dodecanoyl-CoA) (r)
   acetyl-CoA(4-) + lauroyl-CoA(4-) <=> 3-oxotetradecanoyl-CoA(4-) + coenzyme A(4-)  (cytosol)
   Genes: JHIPOGAN_04503 or JHIPOGAN_01457

37. acetyl-CoA C-acetyltransferase, EC 2.3.1.9
   2 acetyl-CoA(4-) <=> acetoacetyl-CoA(4-) + coenzyme A(4-)  (cytosol)
   Genes: JHIPOGAN_04503 or JHIPOGAN_01457

38. acetyl-CoA acyltransferase (hexadecanoyl-CoA), (r)
   3-oxooctadecanoyl-CoA(4-) + coenzyme A(4-) <=> acetyl-CoA(4-) + palmitoyl-CoA(4-)  (cytosol)
   Genes: JHIPOGAN_04503 or JHIPOGAN_01457

39. acetyl-CoA carboxylase, EC 6.4.1.2
   acetyl-CoA(4-) + ATP(4-) + hydrogencarbonate => ADP(3-) + hydron + malonyl-CoA(5-) + phosphate  (cytosol)
   Genes: JHIPOGAN_04477 and JHIPOGAN_02054 and JHIPOGAN_02053 and JHIPOGAN_00631

40. Malonyl-ACP decarboxylase
   Malonyl-[acyl-carrier protein] + hydron => Acetyl-ACP + CO2  (cytosol)
   Genes: JHIPOGAN_04484

41. Beta-ketoacyl-ACP synthase (2)
   Malonyl-[acyl-carrier protein] + acetyl-CoA(4-) + hydron => Acetoacetyl-ACP + CO2 + coenzyme A(4-)  (cytosol)
   Genes: JHIPOGAN_02905

42. acetyl-CoA:oxalate CoA-transferase
   acetyl-CoA(4-) + oxalate(2-) <=> acetate + oxalyl-CoA(5-)  (cytosol)
   Genes: JHIPOGAN_04582

43. Acyl-CoA dehydrogenase (butanoyl-CoA)
   FAD + butyryl-CoA(4-) => crotonoyl-CoA(4-) + FADH2(2-)  (cytosol)
   Genes: JHIPOGAN_00570

Genes: JHIPOGAN_04502, JHIPOGAN_01456, JHIPOGAN_04477, JHIPOGAN_02054, JHIPOGAN_02053, JHIPOGAN_00631, JHIPOGAN_04484, JHIPOGAN_02909, JHIPOGAN_02908, JHIPOGAN_02906, JHIPOGAN_02905, JHIPOGAN_04503, JHIPOGAN_01457, JHIPOGAN_00570, JHIPOGAN_03679, JHIPOGAN_04582